Alanine, aspartate and glutamate metabolism in an organism or community that the file does not name
Subsystem of bin18.mdl (vicru93/Community-scale-metabolic-modelling-in-AD), a genome-scale metabolic model of an organism or community that the file does not name. It holds 11 reactions and 26 genes.
The model file names no subsystems; reactions are grouped by the subsystem or pathway that their identifiers have in BiGG, VMH, KEGG or MetaCyc, so a group may be only a fragment of its pathway.

reaction | equation | compartment | EC | gene rule | PMID
L-Aspartic acid:oxygen oxidoreductase (deaminating) | H2O + O2 + L-Aspartate -> NH3 + H2O2 + Oxaloacetate | cytosol | 1.4.3.2, 1.4.3.16 | bin18_SPAdes_re-assembly_contigs.fa_assembly.RAST.CDS.1669_mRNA and bin18_SPAdes_re-assembly_contigs.fa_assembly.RAST.CDS.1669 | -
L-Aspartate:2-oxoglutarate aminotransferase | 2-Oxoglutarate + L-Aspartate <-> L-Glutamate + Oxaloacetate | cytosol | 2.6.1.1 | (bin18_SPAdes_re-assembly_contigs.fa_assembly.RAST.CDS.1853 and bin18_SPAdes_re-assembly_contigs.fa_assembly.RAST.CDS.33 and bin18_SPAdes_re-assembly_contigs.fa_assembly.RAST.CDS.1853_mRNA and bin18_SPAdes_re-assembly_contigs.fa_assembly.RAST.CDS.559) or bin18_SPAdes_re-assembly_contigs.fa_assembly.RAST.CDS.33 | -
L-Alanine:2-oxoglutarate aminotransferase | 2-Oxoglutarate + L-Alanine <-> Pyruvate + L-Glutamate | cytosol | 2.6.1.2 | bin18_SPAdes_re-assembly_contigs.fa_assembly.RAST.CDS.1491_mRNA and bin18_SPAdes_re-assembly_contigs.fa_assembly.RAST.CDS.1491 | -
L-glutamine:D-fructose-6-phosphate isomerase (deaminating) | L-Glutamine + D-fructose-6-phosphate <-> L-Glutamate + D-Glucosamine phosphate | cytosol | 2.6.1.16 | bin18_SPAdes_re-assembly_contigs.fa_assembly.RAST.CDS.1289_mRNA and bin18_SPAdes_re-assembly_contigs.fa_assembly.RAST.CDS.1289 and bin18_SPAdes_re-assembly_contigs.fa_assembly.RAST.CDS.1772 and bin18_SPAdes_re-assembly_contigs.fa_assembly.RAST.CDS.1772_mRNA | -
L-Glutamate:NAD+ oxidoreductase (deaminating) | H2O + NAD + L-Glutamate <-> NADH + NH3 + 2-Oxoglutarate + H+ | cytosol | 1.4.1.4, 1.4.1.2, 1.4.1.3 | bin18_SPAdes_re-assembly_contigs.fa_assembly.RAST.CDS.438_mRNA and bin18_SPAdes_re-assembly_contigs.fa_assembly.RAST.CDS.438 | -
L-Glutamate:ammonia ligase (ADP-forming) | ATP + NH3 + L-Glutamate -> ADP + Phosphate + L-Glutamine + H+ | cytosol | 6.3.1.2 | bin18_SPAdes_re-assembly_contigs.fa_assembly.RAST.CDS.68 and bin18_SPAdes_re-assembly_contigs.fa_assembly.RAST.CDS.68_mRNA | -
L-Aspartate:ammonia ligase (AMP-forming) | ATP + NH3 + L-Aspartate -> PPi + AMP + 2 H+ + L-Asparagine | cytosol | 6.3.5.4, 6.3.1.1 | bin18_SPAdes_re-assembly_contigs.fa_assembly.RAST.CDS.1895 and bin18_SPAdes_re-assembly_contigs.fa_assembly.RAST.CDS.1895_mRNA | -
aspartate racemase | L-Aspartate <-> D-Aspartate | cytosol | 5.1.1.13 | bin18_SPAdes_re-assembly_contigs.fa_assembly.RAST.CDS.978_mRNA and bin18_SPAdes_re-assembly_contigs.fa_assembly.RAST.CDS.978 | -
Carbon-dioxide:ammonia ligase (ADP-forming,carbamate-phosphorylating) | H2O + 2 ATP + CO2 + NH3 -> 2 ADP + Phosphate + 3 H+ + Carbamoylphosphate | cytosol | 6.3.4.16 | bin18_SPAdes_re-assembly_contigs.fa_assembly.RAST.CDS.92_mRNA and bin18_SPAdes_re-assembly_contigs.fa_assembly.RAST.CDS.92 | -
L-Citrulline:L-aspartate ligase (AMP-forming) | ATP + L-Aspartate + Citrulline -> PPi + AMP + 2 H+ + L-Argininosuccinate | cytosol | 6.3.4.5 | bin18_SPAdes_re-assembly_contigs.fa_assembly.RAST.CDS.1119_mRNA and bin18_SPAdes_re-assembly_contigs.fa_assembly.RAST.CDS.1119 | -
2-(Nomega-L-arginino)succinate arginine-lyase (fumarate-forming) | L-Argininosuccinate <-> L-Arginine + Fumarate | cytosol | 4.3.2.1 | bin18_SPAdes_re-assembly_contigs.fa_assembly.RAST.CDS.1118_mRNA and bin18_SPAdes_re-assembly_contigs.fa_assembly.RAST.CDS.1118 | -